Glycine, serine and threonine metabolism in an organism or community that the file does not name
Subsystem of coefficient_update (AzizBenA/iABA974_SoF1_GEM), a genome-scale metabolic model of an organism or community that the file does not name. It holds 3 reactions and 6 genes.
The model file names no subsystems; reactions are grouped by the subsystem or pathway that their identifiers have in BiGG, VMH, KEGG or MetaCyc, so a group may be only a fragment of its pathway.

1. ALAS
   Glycine + H+ + Succinyl-CoA ⇌ 5-Amino-4-oxopentanoate + CO2 + CoA  (cytosol)

2. Betaine-aldehyde dehydrogenase (BETALDHx), EC 1.2.1.8
   Betaine aldehyde + H2O + NAD+ → Glycine betaine + 2 H+ + NADH  (cytosol)
   Genes: AAFOLC_08760 or AAFOLC_10255 or AAFOLC_17480
   Rhea 15305, 15306; KEGG R02565; MetaNetX MNXR96237

3. Glycine-cleavage complex (GCCa), EC 1.4.4.2
   Glycine + H+ + Lipoylprotein S2X → S Aminomethyldihydrolipoylprotein CH6NS2X + CO2  (cytosol)
   Genes: (AAFOLC_02465 and AAFOLC_02470) or (AAFOLC_02455 and AAFOLC_02465 and AAFOLC_02470)
   KEGG R03425; MetaNetX MNXR100067

Genes: AAFOLC_08760, AAFOLC_10255, AAFOLC_17480, AAFOLC_02465, AAFOLC_02470, AAFOLC_02455